Pathway: alpha-Linolenic acid metabolism - Pseudomonas aeruginosa MTB-1
KEGG pathway paem00592
Organism: Pseudomonas aeruginosa MTB-1 (Prokaryotes > Bacteria > other Gammaproteobacteria > Pseudomonas)
Derived from the reference map by orthology, which does not show that the pathway is active here.
Class: Metabolism > Lipid metabolism

Reactions
- 3-Oxo-OPC8-CoA => OPC6-CoA. OPC6-CoA + Acetyl-CoA <=> CoA + 3-Oxo-OPC8-CoA (R07891, EC 2.3.1.16). Catalysed by acetyl-CoA acyltransferase: U769_07520, fadA (U769_09865), U769_10240.
- 3-Oxo-OPC6-CoA => OPC4-CoA. OPC4-CoA + Acetyl-CoA <=> CoA + 3-Oxo-OPC6-CoA (R07895, EC 2.3.1.16). Catalysed by acetyl-CoA acyltransferase: U769_07520, fadA, U769_10240.
- 3-Oxo-OPC4-CoA => (+)-7-Isojasmonic acid CoA. (+)-7-Isojasmonic acid CoA + Acetyl-CoA <=> CoA + 3-Oxo-OPC4-CoA (R07899, EC 2.3.1.16). Catalysed by acetyl-CoA acyltransferase: U769_07520, fadA, U769_10240.

Compounds on the reference map, across all species
Phosphatidylcholine; (9S,13S,15Z)-12-Oxophyto-10,15-dienoate; (9Z,15Z)-(13S)-12,13-Epoxyoctadeca-9,11,15-trienoic acid; (9S,13S,15Z)-12-Oxo-10,11-dihydrophyto-15-enoate; 13(S)-HPOT; (9Z,12Z,15Z)-Octadecatrienoic acid; (-)-Jasmonic acid; 3-Hexenol; Methyl jasmonate; Stearidonic acid; Traumatic acid; Traumatin; 3-Hexenal; 12-Oxo-9(Z)-dodecenoic acid; 13(S)-HOT; (+)-7-Isojasmonic acid; (+)-7-Isomethyljasmonate; Etherolenic acid; Colnelenic acid; 9(S)-HPOT; 9-Oxononanoic acid; 3,6-Nonadienal; 9,10-EOT; 10-OPDA; 9(S)-HOT; OPC8-CoA; trans-2-Enoyl-OPC8-CoA; 3-Oxo-OPC8-CoA; OPC6-CoA; trans-2-Enoyl-OPC6-CoA; 3-Oxo-OPC6-CoA; OPC4-CoA; trans-2-Enoyl-OPC4-CoA; 3-Oxo-OPC4-CoA; (+)-7-Isojasmonic acid CoA; 2(R)-HPOT; 2(R)-HOT; Heptadecatrienal; Norlinolenic acid; Volicitin; 17-Hydroxylinolenic acid; (3Z)-Hex-3-en-1-yl acetate; 9-Hydroxy-12-oxo-10(E),15(Z)-octadecadienoic acid; 9-Hydroxy-12-oxo-15(Z)-octadecenoic acid
